One subsystem of KBase model GCF_000180175.2, a genome-scale metabolic model of Plautia stali symbiont: 3 reactions and 4 genes.
The model file names no subsystems; reactions are grouped by the subsystem or pathway that their identifiers have in BiGG, VMH, KEGG or MetaCyc, so a group may be only a fragment of its pathway.

1. glycerol:NAD+ 2-oxidoreductase, EC 1.1.1.6
   NAD + Glycerol <=> NADH + H+ + Glycerone  (cytosol)
   Genes: EO5_RS03675 and EO5_RS05385

2. ATP:glycerol 3-phosphotransferase, EC 2.7.1.30
   ATP + Glycerol <=> ADP + H+ + Glycerol-3-phosphate  (cytosol)
   Genes: EO5_RS12545

3. D-Glyceraldehyde:NAD+ oxidoreductase, EC 1.2.1.3
   H2O + NAD + D-Glyceraldehyde => NADH + 2 H+ + Glycerate  (cytosol)
   Genes: EO5_RS18745

Subsystem: Glycerolipid metabolism